AGORA2 Serratia marcescens LCT SM213: Fructose and mannose metabolism
Organism: Serratia marcescens LCT SM213
12 reactions and 8 genes.

1. D-Fructose 1-Phosphate D-Glyceraldehyde-3-Phosphate-Lyase, EC 4.1.2.13
   D-Fructose 1-phosphate <=> Dihydroxyacetone phosphate + D-Glyceraldehyde  (cytosol)
   Genes: UUS_RS0120720
   Rhea 30854; KEGG R02568; MetaNetX MNXR99460

2. L-fuculose 1-phosphate aldolase, EC 4.1.2.17
   L-Fuculose 1-phosphate <=> Dihydroxyacetone phosphate + (S)-lactaldehyde  (cytosol)
   MetaNetX MNXR82812

3. L-fucose isomerase, EC 5.3.1.25
   L-fucose <=> L-fuculose  (cytosol)
   MetaNetX MNXR2192

4. L-fuculokinase, EC 2.7.1.51
   ATP + L-fuculose => ADP + L-Fuculose 1-phosphate + H+  (cytosol)
   MetaNetX MNXR2193

5. Hexokinase (D-Mannose:ATP), EC 2.7.1.1, 2.7.1.7
   ATP + D-Mannose => ADP + H+ + D-Mannose 6-phosphate  (cytosol)
   Rhea 11031; KEGG R01326; MetaNetX MNXR95795

6. Mannose-6-Phosphate Isomerase, EC 5.3.1.8
   D-Mannose 6-phosphate <=> D-Fructose 6-phosphate  (cytosol)
   Genes: UUS_RS0107145 or UUS_RS0110470 or UUS_RS0105795
   KEGG R01819; MetaNetX MNXR101382

7. mannitol-1-phosphate 5-dehydrogenase, EC 1.1.1.17
   D-Mannitol 1-phosphate + NAD+ <=> D-Fructose 6-phosphate + H+ + NADH  (cytosol)
   Genes: UUS_RS0117800
   MetaNetX MNXR83262

8. sorbitol-6-phosphate dehydrogenase, EC 1.1.1.140
   NAD+ + D-Sorbitol 6-phosphate <=> D-Fructose 6-phosphate + H+ + NADH  (cytosol)
   Genes: UUS_RS0100110
   MetaNetX MNXR84172

9. Phosphomannomutase, EC 5.4.2.8
   D-Mannose 1-phosphate <=> D-Mannose 6-phosphate  (cytosol)
   Genes: UUS_RS0110465
   Rhea 11143; KEGG R01818; MetaNetX MNXR101729

10. Mannose-1-Phosphate Guanylyltransferase (GDP), EC 2.7.7.22
   GDP + H+ + D-Mannose 1-phosphate => GDP-alpha-D-mannose(2-) + phosphate  (cytosol)
   Genes: UUS_RS0110470
   Rhea 12908; KEGG R00883; MetaNetX MNXR101376

11. D-Sorbitol Dehydrogenase (D-Fructose Producing), EC 1.1.1.14, 1.1.1.15
   NAD+ + D-glucitol => D-Fructose + H+ + NADH  (cytosol)
   KEGG R00875; MetaNetX MNXR104283

12. Hexokinase (D-Fructose:ATP), EC 2.7.1.1, 2.7.1.4
   ATP + D-Fructose => ADP + D-Fructose 6-phosphate + H+  (cytosol)
   Genes: UUS_RS0121280
   KEGG R00867; MetaNetX MNXR100614